Organism: Saccharomyces cerevisiae S288C
Source: YMDB

## Reactions of these enzymes among the pathway's metabolites
1. PA(15:1(9Z)/16:1(9Z)) + Hydrogen Ion + Cytidine triphosphate => Pyrophosphate + CDP-DG(15:1(9Z)/16:1(9Z)); enzyme: Phosphatidate cytidylyltransferase (CDS1), Phosphatidate cytidylyltransferase, mitochondrial (TAM41)
2. CDP-DG(15:1(9Z)/16:1(9Z)) + Glycerol 3-phosphate => PGP(15:1(9Z)/16:1(9Z)) + Hydrogen Ion + Cytidine monophosphate; enzyme: CDP-diacylglycerol--glycerol-3-phosphate 3-phosphatidyltransferase (PGS1)
3. PGP(15:1(9Z)/16:1(9Z)) + Water => Phosphate + PG(15:1(9Z)/16:1(9Z)); enzyme: Phosphatidylglycerophosphatase GEP4, mitochondrial (GEP4)
4. PG(15:1(9Z)/16:1(9Z)) + CDP-DG(16:1(11Z)/25:1(9Z)) => Cytidine monophosphate + Hydrogen Ion + CL(15:1(9Z)/16:1(9Z)/16:1(11Z)/25:1(9Z)); enzyme: Cardiolipin synthase (CRD1)
5. CL(15:1(9Z)/16:1(9Z)/16:1(11Z)/25:1(9Z)) => 1-MLCL(0:0/16:0/16:0/16:0); enzyme: Cld1p (N1P9W4)
6. 2-MLCL(16:0/16:0/16:0/0:0) => CL(15:1(9Z)/16:1(9Z)/16:1(11Z)/25:1(9Z)); enzyme: Taz1p (N1NWI7)

## Proteins
Probable 1-acyl-sn-glycerol-3-phosphate acyltransferase (SLC1, YDL052C, P33333); Glycerol-3-phosphate O-acyltransferase 1 (GPT1, YBL011W, P32784); Glycerol-3-phosphate O-acyltransferase 2 (GPT2, YKR067W, P36148); Lysophospholipid acyltransferase (ALE1, YOR175C, Q08548); CDP-diacylglycerol--glycerol-3-phosphate 3-phosphatidyltransferase (PGS1, YCL004W, P25578); Phosphatidate cytidylyltransferase (CDS1, YBR029C, P38221); Cardiolipin synthase (CRD1, YDL142C, Q07560); Lipase 5 (TGL5, YOR081C, Q12043); Lipase 4 (TGL4, YKR089C, P36165); Phosphatidylglycerophosphatase GEP4, mitochondrial (GEP4, YHR100C, P38812); Taz1p (N1NWI7); Cld1p (N1P9W4); Mitochondrial distribution and morphology protein 35 (MDM35, YKL053C-A, O60200); Mitochondrial distribution and morphology protein 10 (MDM10, YAL010C, P18409); Maintenance of mitochondrial morphology protein 1 (MMM1, YLL006W, P41800); Mitochondrial distribution and morphology protein 34 (MDM34, YGL219C, P53083); Phosphatidate cytidylyltransferase, mitochondrial (TAM41, YGR046W, P53230); Protein UPS1, mitochondrial (UPS1, YLR193C, Q05776); Lysophosphatidic acid:oleoyl-CoA acyltransferase 1 (LOA1, YPR139C, Q06508); Mitochondrial distribution and morphology protein 12 (MDM12, YOL009C, Q92328)

## Metabolites
Coenzyme A; Glycerol 3-phosphate; Pyrophosphate; LPA(16:0/0:0); Cytidine triphosphate; Palmityl-CoA; Dihydroxyacetone phosphate; Cytidine monophosphate; NADPH; NADP; hexadec-2-enoyl-CoA; palmitoyl-CoA; hydron; water; phosphate; PA(16:0/16:1(9Z)); CL(15:1(9Z)/16:1(9Z)/16:1(11Z)/25:1(9Z)); 1-MLCL(0:0/16:0/16:0/16:0); 2-MLCL(16:0/16:0/16:0/0:0); CDP-DG(15:1(9Z)/16:1(9Z)); CDP-DG(16:1(11Z)/25:1(9Z)); PA(15:1(9Z)/16:1(9Z)); PGP(15:1(9Z)/16:1(9Z)); PG(15:1(9Z)/16:1(9Z)); Glycerone phosphate

Pathway: Cardiolipin Biosynthesis CL(15:1(9Z)/16:1(9Z)/16:1(11Z)/25:1(9Z)) (PW012367)